Path2Models BMID000000142424: Riboflavin metabolism
Organism: Nitrososphaera gargensis (strain Ga9.2)
9 reactions and 7 genes.
The model assigns no subsystems; reactions are grouped by the KEGG pathway of their KEGG reaction, so a group may be only a fragment of its pathway. Arrows are two-way because the pipeline did not curate directions.

- H(+) + CDP + flavin mononucleotide ⇌ riboflavin + CTP(3-) in the intracellular. CTP:riboflavin 5'-phosphotransferase (EC 2.7.1.161), encoded by NGAR_RS09030. KEGG R08574.
- H(+) + riboflavin + 5-amino-6-(D-ribitylamino)uracil ⇌ H(+) + 2 6,7-dimethyl-8-(1-D-ribityl)lumazine in the intracellular. 6,7-Dimethyl-8-(1-D-ribityl)lumazine:6,7-dimethyl-8-(1-D-ribityl)lumazine 2,3-butanediyltransferase (EC 2.5.1.9), encoded by NGAR_RS15345. KEGG R00066.
- H(+) + 6,7-dimethyl-8-(1-D-ribityl)lumazine + 2 H2O + phosphate ⇌ H(+) + 1-deoxy-L-glycero-tetrulose 4-phosphate + 5-amino-6-(D-ribitylamino)uracil in the intracellular. 5-amino-6-(D-ribitylamino)uracil butanedionetransferase (EC 2.5.1.78, 2.5.1.9), encoded by ribH. KEGG R04457.
- H(+) + 1-deoxy-L-glycero-tetrulose 4-phosphate + formate ⇌ D-ribulose 5-phosphate(2-) in the intracellular. D-ribulose 5-phosphate formate-lyase (L-3,4-dihydroxybutan-2-one 4-phosphate-forming) (EC 4.1.99.12), encoded by ribB. KEGG R07281.
- H(+) + flavin mononucleotide + ADP ⇌ riboflavin + ATP in the intracellular. ATP:riboflavin 5'-phosphotransferase (EC 2.7.1.26), encoded by NGAR_RS09030. KEGG R00549.
- H(+) + NADH(2-) + 2,5-diamino-4-hydroxy-6-(5-phosphonatoribosylamino)pyrimidine(3-) ⇌ 2,5-diamino-6-(1-D-ribitylamino)pyrimidin-4(3H)-one 5'-phosphate + NAD(+) in the intracellular. 2,5-diamino-6-(5-phospho-D-ribitylamino)pyrimidin-4(3H)-one:NAD+ 1'-oxidoreductase (EC 1.1.1.302), encoded by NGAR_RS15320. KEGG R09375.
- H(+) + NADPH + 2,5-diamino-4-hydroxy-6-(5-phosphonatoribosylamino)pyrimidine(3-) ⇌ 2,5-diamino-6-(1-D-ribitylamino)pyrimidin-4(3H)-one 5'-phosphate + NADP(+) in the intracellular. 2,5-diamino-6-(5-phospho-D-ribitylamino)pyrimidin-4(3H)-one:NADP+ 1'-oxidoreductase (EC 1.1.1.302), encoded by NGAR_RS15320. KEGG R09376.
- 5,6-dimethylbenzimidazole + H2O + D-erythrose 4-phosphate(2-) ⇌ FMNH2 + dioxygen in the intracellular. R09083 (EC 1.14.99.40), encoded by bluB. KEGG R09083.
- 3 H2O + GTP ⇌ 2 H(+) + 2-amino-5-formylamino-6-(1-D-ribosylamino)pyrimidin-4(3H)-one 5'-phosphate + 2 phosphate in the intracellular. GTP 8,9-hydrolase (phosphate-forming) (EC 3.5.4.29), encoded by NGAR_RS15330. KEGG R07306.

Genes: ribB, ribH, NGAR_RS15345, NGAR_RS09030, NGAR_RS15320, bluB, NGAR_RS15330